riboflavin to FAD|Riboflavin, FMN and FAD metabolism in an organism or community that the file does not name
Subsystem of TBepimetabat3475Balanced (celawson87/reverseEcology), a genome-scale metabolic model of an organism or community that the file does not name. It holds 3 reactions and 2 genes.

1. 6,7-Dimethyl-8-(1-D-ribityl)lumazine:6,7-dimethyl-8-(1-D-ribityl), EC 2.5.1.9
   2 6-7-Dimethyl-8--1-D-ribityllumazine => 4--1-D-Ribitylamino-5-aminouracil + Riboflavin  (cytoplasm)
   Genes: kb|g.236063.CDS.245

2. ATP:riboflavin 5'-phosphotransferase, EC 2.7.1.26
   ATP + Riboflavin <=> ADP + FMN  (cytoplasm)
   Genes: kb|g.236063.CDS.129 and kb|g.236063.CDS.129

3. ATP:FMN adenylyltransferase, EC 2.7.7.2
   ATP + FMN => PPi + FAD  (cytoplasm)
   Genes: kb|g.236063.CDS.129 and kb|g.236063.CDS.129